One subsystem of Synechocystis sp. PCC 6803_GCF_000009725.1.seed (wupeng1998/PEAR), a genome-scale metabolic model of Synechocystis sp. PCC 6803: 7 reactions and 8 genes.
The model file names no subsystems; reactions are grouped by the subsystem or pathway that their identifiers have in BiGG, VMH, KEGG or MetaCyc, so a group may be only a fragment of its pathway.

- NADP + (R)-3-Hydroxybutanoyl-CoA ⇌ NADPH + H+ + Acetoacetyl-CoA in the cytosol. (R)-3-Hydroxybutanoyl-CoA:NADP+ oxidoreductase (EC 1.1.1.36), encoded by WP_010872512.1.
- 2 H2O + O2 → 2 H2O2 in the cytosol. hydrogen-peroxide:hydrogen-peroxide oxidoreductase (EC 1.11.1.21, 1.11.1.6), encoded by WP_020861737.1.
- 4-Hydroxy-2-oxoglutarate ⇌ Pyruvate + Glyoxalate in the cytosol. 4-hydroxy-2-oxoglutarate glyoxylate-lyase (pyruvate-forming) (EC 4.1.3.16, 4.1.3.42), encoded by WP_010873860.1 and WP_010873860.1.
- H2O + 10-Formyltetrahydrofolate → Formate + H+ + Tetrahydrofolate in the cytosol. 10-Formyltetrahydrofolate amidohydrolase (EC 3.5.1.10), encoded by WP_010873496.1.
- 2 L-Glutamate + 2 Oxidizedferredoxin ⇌ 2-Oxoglutarate + L-Glutamine + 2 H+ + 2 Reducedferredoxin in the cytosol. L-Glutamate:ferredoxin oxidoreductase (transaminating) (EC 1.4.7.1), encoded by WP_010874175.1.
- H2O + 2-Phosphoglycolate → Phosphate + Glycolate in the cytosol. 2-Phosphoglycolate phosphohydrolase (EC 3.1.3.18), encoded by WP_010872195.1 or WP_010874296.1.
- O2 + Glycolate → H2O2 + Glyoxalate in the cytosol. Glycolate:oxygen 2-oxidoreductase (EC 1.1.3.15), encoded by WP_010873482.1.

Genes: WP_010872512.1, WP_020861737.1, WP_010873482.1, WP_010873860.1, WP_010873496.1, WP_010874175.1, WP_010872195.1, WP_010874296.1

Subsystem: Glyoxylate and dicarboxylate metabolism